Benzoate degradation in an organism or community that the file does not name
Subsystem of HOT1A3_Genbank_annotations_parsed_by_Pathway_Tools_gapfill_model_SEED_model (wosnat/HOT1A3-model), a genome-scale metabolic model of an organism or community that the file does not name. It holds 4 reactions.
The model file names no subsystems; reactions are grouped by the subsystem or pathway that their identifiers have in BiGG, VMH, KEGG or MetaCyc, so a group may be only a fragment of its pathway.

1. dicarboxylate 3oxoacyl-coa thiolase (c7:0) (rxn03866_c0), EC 2.3.1.-
   Glutaryl-CoA + Acetyl-CoA → CoA + 3-Ketopimelyl-CoA  (cytosol_0)
   Genes: unknown gene

2. 3-hydroxypimeloyl-CoA:NAD+ oxidoreductase (rxn03617_c0), EC 1.1.1.259
   H+ + 3-Ketopimelyl-CoA + NADH → NAD + 3-Hydroxypimelyl-CoA  (cytosol_0)
   Genes: unknown gene

3. dicarboxylate enoyl-coa hydratase (c7:0) (rxn03880_c0), EC 4.2.1.-
   3-Hydroxypimelyl-CoA → H2O + 6-Carboxyhex-2-enoyl-CoA  (cytosol_0)
   Genes: unknown gene

4. pimeloyl-CoA:NAD+ oxidoreductase (rxn03622_c0), EC 1.3.1.62
   6-Carboxyhex-2-enoyl-CoA + NADH → NAD + Pimeloyl-CoA  (cytosol_0)
   Genes: unknown gene